. (ModelSEED/MicrobiomeNotebooks): Amino sugar and nucleotide sugar metabolism
Organism: Amedibacillus dolichus DSM 3991
11 reactions and 13 genes.
The model file names no subsystems; reactions are grouped by the subsystem or pathway that their identifiers have in BiGG, VMH, KEGG or MetaCyc, so a group may be only a fragment of its pathway.

1. N-acetylmuramate 6-phosphate hydro-lyase (N-acetyl-D-glucosamine 6-phosphate forming) (rxn08044_c0), EC 4.2.1.126
   H2O + MurNAc 6-phosphate ⇌ H+ + D-Lactate + N-Acetyl-D-glucosamine 6-phosphate  (cytosol)
   Genes: OAGBLH_03585

2. N-Acetyl-D-glucosamine-6-phosphate amidohydrolase (rxn01484_c0), EC 3.5.1.25
   H2O + N-Acetyl-D-glucosamine 6-phosphate ⇌ Acetate + D-Glucosamine phosphate  (cytosol)
   Genes: OAGBLH_07610 or OAGBLH_09760

3. D-glucosamine-6-phosphate aminohydrolase (ketol isomerizing) (rxn00552_c0), EC 3.5.99.6
   H2O + D-Glucosamine phosphate → NH3 + D-fructose-6-phosphate  (cytosol)
   Genes: OAGBLH_09790

4. D-Glucosamine 1-phosphate 1,6-phosphomutase (rxn01485_c0), EC 5.4.2.10
   D-Glucosamine1-phosphate ⇌ D-Glucosamine phosphate  (cytosol)
   Genes: OAGBLH_10935

5. N-Acetyl-D-glucosamine 6-phosphate 2-epimerase (rxn01506_c0), EC 5.1.3.9
   N-Acetyl-D-glucosamine 6-phosphate ⇌ N-Acetylmannosamine 6-phosphate  (cytosol)
   Genes: OAGBLH_03580

6. UDP-N-acetylmuramate:NADP+ oxidoreductase (rxn02285_c0), EC 1.1.1.158, 1.3.1.98
   NADP + UDP-MurNAc ⇌ NADPH + H+ + UDP-N-acetylglucosamine enolpyruvate  (cytosol)
   Genes: OAGBLH_02425 or OAGBLH_02425

7. chitobiose N-acetylglucosaminohydrolase (rxn00016_c0), EC 3.2.1.52
   H2O + Chitobiose → 2 N-Acetyl-D-glucosamine  (cytosol)
   Genes: OAGBLH_02470 or OAGBLH_06955 or OAGBLH_10820 or OAGBLH_00120

8. Acetyl-CoA:D-glucosamine-1-phosphate N-acetyltransferase (rxn03638_c0), EC 2.3.1.157
   Acetyl-CoA + D-Glucosamine1-phosphate → CoA + H+ + N-Acetyl-D-glucosamine1-phosphate  (cytosol)
   Genes: OAGBLH_07795 and OAGBLH_07795

9. UTP:N-acetyl-alpha-D-glucosamine-1-phosphate uridylyltransferase (rxn00293_c0), EC 2.7.7.23
   UTP + N-Acetyl-D-glucosamine1-phosphate → PPi + UDP-N-acetylglucosamine  (cytosol)
   Genes: OAGBLH_07795 and OAGBLH_07795

10. Phosphoenolpyruvate:UDP-N-acetyl-D-glucosamine 1-carboxyvinyl-transferase (rxn00461_c0), EC 2.5.1.7
   UDP-N-acetylglucosamine + Phosphoenolpyruvate → Phosphate + UDP-N-acetylglucosamine enolpyruvate  (cytosol)
   Genes: OAGBLH_06285

11. UDP-N-acetyl-D-glucosamine 4-epimerase (rxn00295_c0), EC 5.1.3.2, 5.1.3.7
   UDP-N-acetylglucosamine → UDP-N-acetyl-D-galactosamine  (cytosol)

Genes: OAGBLH_07610, OAGBLH_09760, OAGBLH_03585, OAGBLH_09790, OAGBLH_03580, OAGBLH_02425, OAGBLH_06285, OAGBLH_02470, OAGBLH_06955, OAGBLH_10820, OAGBLH_00120, OAGBLH_07795, OAGBLH_10935